One subsystem of AGORA2 Aeromonas dhakensis 173, a genome-scale metabolic model of Aeromonas dhakensis 173, version 2.01: 3 reactions and 2 genes.

1. 3-Hydroxy-OPC4-CoA :NAD+ Oxidoreductase
   3-Hydroxy-OPC4-CoA + Nicotinamide adenine dinucleotide ⇌ 3-Oxo-OPC4-CoA + proton + Nicotinamide adenine dinucleotide - reduced  (cytosol)
   Genes: F879_RS0121510 or F879_RS0118445

2. 3-Hydroxy-OPC6-CoA:NAD+ Oxidoreductase
   3-Hydroxy-OPC6-CoA + Nicotinamide adenine dinucleotide ⇌ 3-Oxo-OPC6-CoA + proton + Nicotinamide adenine dinucleotide - reduced  (cytosol)
   Genes: F879_RS0118445 or F879_RS0121510

3. 3-Hydroxy-OPC8-CoA:NAD+ Oxidoreductase
   3-Hydroxy-OPC8-CoA + Nicotinamide adenine dinucleotide ⇌ 3-Oxo-OPC8-CoA + proton + Nicotinamide adenine dinucleotide - reduced  (cytosol)
   Genes: F879_RS0118445 or F879_RS0121510

Subsystem: Fatty acid biosynthesis